Transport in an organism or community that the file does not name (part 2 of 103)
Subsystem of modelKMX_galactosidase (edkerk/pcSecYeastSpecies), a genome-scale metabolic model of an organism or community that the file does not name. It holds 21473 reactions and 269 genes.
The model file names no subsystems; reactions are grouped by the subsystem or pathway that their identifiers have in BiGG, VMH, KEGG or MetaCyc, so a group may be only a fragment of its pathway.

reaction | equation | compartment | EC | gene rule | PMID
KLMA_10078_OG_M1_M8_COPII_common_ERGLA_Ypt1p_Uso1p_bug1p_Bet3p_Bet5p_Trs20p_Trs23p_Trs31p_Trs33p COPII fusion | H2O [cytoplasm] + GTP [cytoplasm] + KLMA 10078 OG M1 M8 COP coated [cytoplasm] → H+ [cytoplasm] + phosphate [cytoplasm] + GDP [cytoplasm] + KLMA 10078 OG M1 M8[Golgi] [Golgi] | several | - | - | -
KLMA 10078 OG M1 M9 ERAD misfold sec Kar2p complex | 7 H2O[endoplasmic reticulum] + 7 ATP [endoplasmic reticulum] + KLMA_10078_OG_M1_M9 [endoplasmic reticulum] → 7 H+[endoplasmic reticulum] + 7 phosphate [endoplasmic reticulum] + 7 ADP [endoplasmic reticulum] + KLMA_10078_OG_M1_M9_misf [endoplasmic reticulum] | several | - | - | -
KLMA_10078_OG_M1_M9_ER demanosylation_s_ERAD3A_sec_Mns1p_complex | 2 H2O[endoplasmic reticulum] + KLMA_10078_OG_M1_M9_misf_G1 [endoplasmic reticulum] → 2 D-mannose [endoplasmic reticulum] + KLMA_10078_OG_M1_M9_misf_G2 [endoplasmic reticulum] | several | - | - | -
KLMA_10078_OG_M1_M9_ERNG_FL_NG_Htm1p_Pdi1P complex ER demanosylation | 2 H2O[endoplasmic reticulum] + KLMA_10078_OG_M1_M9_misf_G2 [endoplasmic reticulum] → 2 D-mannose [endoplasmic reticulum] + KLMA_10078_OG_M1_M9_misf_G3 [endoplasmic reticulum] | several | - | - | -
KLMA 10078 OG M1 M9 cycle accumulation sec acc kar2p complex | 70 H2O[endoplasmic reticulum] + 70 ATP [endoplasmic reticulum] + KLMA_10078_OG_M1_M9_misf2 [endoplasmic reticulum] → 70 H+[endoplasmic reticulum] + 70 phosphate [endoplasmic reticulum] + 70 ADP [endoplasmic reticulum] + KLMA_10078_OG_M1_M9_misfolding_acc [endoplasmic reticulum] | several | - | - | -
KLMA 10089 ERAD misfold sec Kar2p complex | 17 H2O[endoplasmic reticulum] + 17 ATP [endoplasmic reticulum] + KLMA_10089 [endoplasmic reticulum] → 17 H+[endoplasmic reticulum] + 17 phosphate [endoplasmic reticulum] + 17 ADP [endoplasmic reticulum] + KLMA_10089_misf [endoplasmic reticulum] | several | - | - | -
KLMA 10089 cycle accumulation sec acc kar2p complex | 170 H2O[endoplasmic reticulum] + 170 ATP [endoplasmic reticulum] + KLMA_10089_misf2 [endoplasmic reticulum] → 170 H+[endoplasmic reticulum] + 170 phosphate [endoplasmic reticulum] + 170 ADP [endoplasmic reticulum] + KLMA_10089_misfolding_acc [endoplasmic reticulum] | several | - | - | -
KLMA_10089_COPII_TransM_ERGL1B_sec_Sec12p_Sar1p_Sec23p_Sec24p_Bet1p_Bos1p_complex Pre budding complex forming for soluble proteins | H2O[endoplasmic reticulum] + GTP [endoplasmic reticulum] + KLMA_10089 [endoplasmic reticulum] → H+[endoplasmic reticulum] + GDP [endoplasmic reticulum] + phosphate [endoplasmic reticulum] + KLMA_10089_COP_coated [endoplasmic reticulum] | several | - | - | -
KLMA_10089_COPII_common_ERGLA_Sec12p_Sar1p_Sec23p_Sec24p_Erv29p COPII formation | KLMA_10089_COP_coated [endoplasmic reticulum] → KLMA 10089 COP coated [cytoplasm] | several | - | - | -
KLMA_10089_COPII_common_ERGLA_Ypt1p_Uso1p_bug1p_Bet3p_Bet5p_Trs20p_Trs23p_Trs31p_Trs33p COPII fusion | H2O [cytoplasm] + GTP [cytoplasm] + KLMA 10089 COP coated [cytoplasm] → H+ [cytoplasm] + phosphate [cytoplasm] + GDP [cytoplasm] + KLMA_10089[Golgi] [Golgi] | several | - | - | -
KLMA 10106 ERAD misfold sec Kar2p complex | 15 H2O[endoplasmic reticulum] + 15 ATP [endoplasmic reticulum] + KLMA_10106 [endoplasmic reticulum] → 15 H+[endoplasmic reticulum] + 15 phosphate [endoplasmic reticulum] + 15 ADP [endoplasmic reticulum] + KLMA_10106_misf [endoplasmic reticulum] | several | - | - | -
KLMA 10106 cycle accumulation sec acc kar2p complex | 150 H2O[endoplasmic reticulum] + 150 ATP [endoplasmic reticulum] + KLMA_10106_misf2 [endoplasmic reticulum] → 150 H+[endoplasmic reticulum] + 150 phosphate [endoplasmic reticulum] + 150 ADP [endoplasmic reticulum] + KLMA_10106_misfolding_acc [endoplasmic reticulum] | several | - | - | -
KLMA_10106_COPII_TransM_ERGL1B_sec_Sec12p_Sar1p_Sec23p_Sec24p_Bet1p_Bos1p_complex Pre budding complex forming for soluble proteins | H2O[endoplasmic reticulum] + GTP [endoplasmic reticulum] + KLMA_10106 [endoplasmic reticulum] → H+[endoplasmic reticulum] + GDP [endoplasmic reticulum] + phosphate [endoplasmic reticulum] + KLMA_10106_COP_coated [endoplasmic reticulum] | several | - | - | -
KLMA_10106_COPII_common_ERGLA_Sec12p_Sar1p_Sec23p_Sec24p_Erv29p COPII formation | KLMA_10106_COP_coated [endoplasmic reticulum] → KLMA 10106 COP coated [cytoplasm] | several | - | - | -
KLMA_10106_COPII_common_ERGLA_Ypt1p_Uso1p_bug1p_Bet3p_Bet5p_Trs20p_Trs23p_Trs31p_Trs33p COPII fusion | H2O [cytoplasm] + GTP [cytoplasm] + KLMA 10106 COP coated [cytoplasm] → H+ [cytoplasm] + phosphate [cytoplasm] + GDP [cytoplasm] + KLMA_10106[Golgi] [Golgi] | several | - | - | -
KLMA 10107 ERAD misfold sec Kar2p complex | 14 H2O[endoplasmic reticulum] + 14 ATP [endoplasmic reticulum] + KLMA_10107 [endoplasmic reticulum] → 14 H+[endoplasmic reticulum] + 14 phosphate [endoplasmic reticulum] + 14 ADP [endoplasmic reticulum] + KLMA_10107_misf [endoplasmic reticulum] | several | - | - | -
KLMA 10107 cycle accumulation sec acc kar2p complex | 140 H2O[endoplasmic reticulum] + 140 ATP [endoplasmic reticulum] + KLMA_10107_misf2 [endoplasmic reticulum] → 140 H+[endoplasmic reticulum] + 140 phosphate [endoplasmic reticulum] + 140 ADP [endoplasmic reticulum] + KLMA_10107_misfolding_acc [endoplasmic reticulum] | several | - | - | -
KLMA_10107_COPII_TransM_ERGL1B_sec_Sec12p_Sar1p_Sec23p_Sec24p_Bet1p_Bos1p_complex Pre budding complex forming for soluble proteins | H2O[endoplasmic reticulum] + GTP [endoplasmic reticulum] + KLMA_10107 [endoplasmic reticulum] → H+[endoplasmic reticulum] + GDP [endoplasmic reticulum] + phosphate [endoplasmic reticulum] + KLMA_10107_COP_coated [endoplasmic reticulum] | several | - | - | -
KLMA_10107_COPII_common_ERGLA_Sec12p_Sar1p_Sec23p_Sec24p_Erv29p COPII formation | KLMA_10107_COP_coated [endoplasmic reticulum] → KLMA 10107 COP coated [cytoplasm] | several | - | - | -
KLMA_10107_COPII_common_ERGLA_Ypt1p_Uso1p_bug1p_Bet3p_Bet5p_Trs20p_Trs23p_Trs31p_Trs33p COPII fusion | H2O [cytoplasm] + GTP [cytoplasm] + KLMA 10107 COP coated [cytoplasm] → H+ [cytoplasm] + phosphate [cytoplasm] + GDP [cytoplasm] + KLMA_10107[Golgi] [Golgi] | several | - | - | -
KLMA 10155 ERAD misfold sec Kar2p complex | 23 H2O[endoplasmic reticulum] + 23 ATP [endoplasmic reticulum] + KLMA_10155 [endoplasmic reticulum] → 23 H+[endoplasmic reticulum] + 23 phosphate [endoplasmic reticulum] + 23 ADP [endoplasmic reticulum] + KLMA_10155_misf [endoplasmic reticulum] | several | - | - | -
KLMA 10155 cycle accumulation sec acc kar2p complex | 230 H2O[endoplasmic reticulum] + 230 ATP [endoplasmic reticulum] + KLMA_10155_misf2 [endoplasmic reticulum] → 230 H+[endoplasmic reticulum] + 230 phosphate [endoplasmic reticulum] + 230 ADP [endoplasmic reticulum] + KLMA_10155_misfolding_acc [endoplasmic reticulum] | several | - | - | -
KLMA_10155_COPII_TransM_ERGL1B_sec_Sec12p_Sar1p_Sec23p_Sec24p_Bet1p_Bos1p_complex Pre budding complex forming for soluble proteins | H2O[endoplasmic reticulum] + GTP [endoplasmic reticulum] + KLMA_10155 [endoplasmic reticulum] → H+[endoplasmic reticulum] + GDP [endoplasmic reticulum] + phosphate [endoplasmic reticulum] + KLMA_10155_COP_coated [endoplasmic reticulum] | several | - | - | -
KLMA_10155_COPII_common_ERGLA_Sec12p_Sar1p_Sec23p_Sec24p_Erv29p COPII formation | KLMA_10155_COP_coated [endoplasmic reticulum] → KLMA 10155 COP coated [cytoplasm] | several | - | - | -
KLMA_10155_COPII_common_ERGLA_Ypt1p_Uso1p_bug1p_Bet3p_Bet5p_Trs20p_Trs23p_Trs31p_Trs33p COPII fusion | H2O [cytoplasm] + GTP [cytoplasm] + KLMA 10155 COP coated [cytoplasm] → H+ [cytoplasm] + phosphate [cytoplasm] + GDP [cytoplasm] + KLMA_10155[Golgi] [Golgi] | several | - | - | -
KLMA 10159 ERAD misfold sec Kar2p complex | 9 H2O[endoplasmic reticulum] + 9 ATP [endoplasmic reticulum] + KLMA_10159 [endoplasmic reticulum] → 9 H+[endoplasmic reticulum] + 9 phosphate [endoplasmic reticulum] + 9 ADP [endoplasmic reticulum] + KLMA_10159_misf [endoplasmic reticulum] | several | - | - | -
KLMA 10159 cycle accumulation sec acc kar2p complex | 90 H2O[endoplasmic reticulum] + 90 ATP [endoplasmic reticulum] + KLMA_10159_misf2 [endoplasmic reticulum] → 90 H+[endoplasmic reticulum] + 90 phosphate [endoplasmic reticulum] + 90 ADP [endoplasmic reticulum] + KLMA_10159_misfolding_acc [endoplasmic reticulum] | several | - | - | -
KLMA_10159_COPII_TransM_ERGL1B_sec_Sec12p_Sar1p_Sec23p_Sec24p_Bet1p_Bos1p_complex Pre budding complex forming for soluble proteins | H2O[endoplasmic reticulum] + GTP [endoplasmic reticulum] + KLMA_10159 [endoplasmic reticulum] → H+[endoplasmic reticulum] + GDP [endoplasmic reticulum] + phosphate [endoplasmic reticulum] + KLMA_10159_COP_coated [endoplasmic reticulum] | several | - | - | -
KLMA_10159_COPII_common_ERGLA_Sec12p_Sar1p_Sec23p_Sec24p_Erv29p COPII formation | KLMA_10159_COP_coated [endoplasmic reticulum] → KLMA 10159 COP coated [cytoplasm] | several | - | - | -
KLMA_10159_COPII_common_ERGLA_Ypt1p_Uso1p_bug1p_Bet3p_Bet5p_Trs20p_Trs23p_Trs31p_Trs33p COPII fusion | H2O [cytoplasm] + GTP [cytoplasm] + KLMA 10159 COP coated [cytoplasm] → H+ [cytoplasm] + phosphate [cytoplasm] + GDP [cytoplasm] + KLMA_10159[Golgi] [Golgi] | several | - | - | -
KLMA_10169_ERNG_FLI_NG_Cwh41p_complex ER Glycan trimming I | H2O[endoplasmic reticulum] + KLMA_10169_G3M9 [endoplasmic reticulum] → D-glucose[endoplasmic reticulum] + KLMA_10169_G2M9 [endoplasmic reticulum] | several | - | - | -
KLMA_10169_ERNG_FLII_NG_Rot2p_complex ER Glycan trimming II | H2O[endoplasmic reticulum] + KLMA_10169_G2M9 [endoplasmic reticulum] → D-glucose[endoplasmic reticulum] + KLMA_10169_G1M9 [endoplasmic reticulum] | several | - | - | -
KLMA_10169_ERNG_FLIII_NG_Rot2p_complex ER Glycan trimming III | H2O[endoplasmic reticulum] + KLMA_10169_G1M9 [endoplasmic reticulum] → D-glucose[endoplasmic reticulum] + KLMA_10169_M9 [endoplasmic reticulum] | several | - | - | -
KLMA_10169_ERNG_FLIV_NG_Mns1p_complex ER demanosylation I | H2O[endoplasmic reticulum] + KLMA_10169_M9 [endoplasmic reticulum] → D-mannose [endoplasmic reticulum] + KLMA_10169_M8 [endoplasmic reticulum] | several | - | - | -
KLMA_10169_M8_COPII_TransM_ERGL1B_sec_Sec12p_Sar1p_Sec23p_Sec24p_Bet1p_Bos1p_complex Pre budding complex forming for soluble proteins | H2O[endoplasmic reticulum] + GTP [endoplasmic reticulum] + KLMA_10169_M8 [endoplasmic reticulum] → H+[endoplasmic reticulum] + GDP [endoplasmic reticulum] + phosphate [endoplasmic reticulum] + KLMA_10169_M8_COP_coated [endoplasmic reticulum] | several | - | - | -
KLMA_10169_M8_COPII_common_ERGLA_Sec12p_Sar1p_Sec23p_Sec24p_Erv29p COPII formation | KLMA_10169_M8_COP_coated [endoplasmic reticulum] → KLMA 10169 M8 COP coated [cytoplasm] | several | - | - | -
KLMA_10169_M8_COPII_common_ERGLA_Ypt1p_Uso1p_bug1p_Bet3p_Bet5p_Trs20p_Trs23p_Trs31p_Trs33p COPII fusion | H2O [cytoplasm] + GTP [cytoplasm] + KLMA 10169 M8 COP coated [cytoplasm] → H+ [cytoplasm] + phosphate [cytoplasm] + GDP [cytoplasm] + KLMA 10169 M8[Golgi] [Golgi] | several | - | - | -
KLMA 10169 M9 ERAD misfold sec Kar2p complex | 8 H2O[endoplasmic reticulum] + 8 ATP [endoplasmic reticulum] + KLMA_10169_M9 [endoplasmic reticulum] → 8 H+[endoplasmic reticulum] + 8 phosphate [endoplasmic reticulum] + 8 ADP [endoplasmic reticulum] + KLMA_10169_M9_misf [endoplasmic reticulum] | several | - | - | -
KLMA_10169_M9_ER demanosylation_s_ERAD3A_sec_Mns1p_complex | H2O[endoplasmic reticulum] + KLMA_10169_M9_misf_G1 [endoplasmic reticulum] → D-mannose [endoplasmic reticulum] + KLMA_10169_M9_misf_G2 [endoplasmic reticulum] | several | - | - | -
KLMA_10169_M9_ERNG_FL_NG_Htm1p_Pdi1P complex ER demanosylation | H2O[endoplasmic reticulum] + KLMA_10169_M9_misf_G2 [endoplasmic reticulum] → D-mannose [endoplasmic reticulum] + KLMA_10169_M9_misf_G3 [endoplasmic reticulum] | several | - | - | -
KLMA 10169 M9 cycle accumulation sec acc kar2p complex | 80 H2O[endoplasmic reticulum] + 80 ATP [endoplasmic reticulum] + KLMA_10169_M9_misf2 [endoplasmic reticulum] → 80 H+[endoplasmic reticulum] + 80 phosphate [endoplasmic reticulum] + 80 ADP [endoplasmic reticulum] + KLMA_10169_M9_misfolding_acc [endoplasmic reticulum] | several | - | - | -
KLMA 10196 ERAD misfold sec Kar2p complex | 9 H2O[endoplasmic reticulum] + 9 ATP [endoplasmic reticulum] + KLMA_10196 [endoplasmic reticulum] → 9 H+[endoplasmic reticulum] + 9 phosphate [endoplasmic reticulum] + 9 ADP [endoplasmic reticulum] + KLMA_10196_misf [endoplasmic reticulum] | several | - | - | -
KLMA 10196 cycle accumulation sec acc kar2p complex | 90 H2O[endoplasmic reticulum] + 90 ATP [endoplasmic reticulum] + KLMA_10196_misf2 [endoplasmic reticulum] → 90 H+[endoplasmic reticulum] + 90 phosphate [endoplasmic reticulum] + 90 ADP [endoplasmic reticulum] + KLMA_10196_misfolding_acc [endoplasmic reticulum] | several | - | - | -
KLMA_10196_COPII_TransM_ERGL1B_sec_Sec12p_Sar1p_Sec23p_Sec24p_Bet1p_Bos1p_complex Pre budding complex forming for soluble proteins | H2O[endoplasmic reticulum] + GTP [endoplasmic reticulum] + KLMA_10196 [endoplasmic reticulum] → H+[endoplasmic reticulum] + GDP [endoplasmic reticulum] + phosphate [endoplasmic reticulum] + KLMA_10196_COP_coated [endoplasmic reticulum] | several | - | - | -
KLMA_10196_COPII_common_ERGLA_Sec12p_Sar1p_Sec23p_Sec24p_Erv29p COPII formation | KLMA_10196_COP_coated [endoplasmic reticulum] → KLMA 10196 COP coated [cytoplasm] | several | - | - | -
KLMA_10196_COPII_common_ERGLA_Ypt1p_Uso1p_bug1p_Bet3p_Bet5p_Trs20p_Trs23p_Trs31p_Trs33p COPII fusion | H2O [cytoplasm] + GTP [cytoplasm] + KLMA 10196 COP coated [cytoplasm] → H+ [cytoplasm] + phosphate [cytoplasm] + GDP [cytoplasm] + KLMA_10196[Golgi] [Golgi] | several | - | - | -
KLMA 10216 OG M1 ERAD misfold sec Kar2p complex | 14 H2O[endoplasmic reticulum] + 14 ATP [endoplasmic reticulum] + KLMA_10216_OG_M1 [endoplasmic reticulum] → 14 H+[endoplasmic reticulum] + 14 phosphate [endoplasmic reticulum] + 14 ADP [endoplasmic reticulum] + KLMA_10216_OG_M1_misf [endoplasmic reticulum] | several | - | - | -
KLMA_10260_GPI_GPI transfer using sugar and lipid dispatched from misfolded GPI protein_GPIR_complex | 6-O-2-O-alpha-D-mannosyl-(1-2)-{alpha-D-mannosyl-2-O-((2-aminoethyl)phosphoryl)-(1-2)-alpha-D-mannosyl-(1-6)-2-O-((2-aminoethyl)phosphoryl)-alpha-D-mannosyl-(1-4)-alpha-D-glucosaminyl}-O-inositol-P-ceramide C (C26) [endoplasmic reticulum] + KLMA_10260 [endoplasmic reticulum] → H2O[endoplasmic reticulum] + KLMA_10260_GPI_G6 [endoplasmic reticulum] | several | - | - | -
KLMA_10260_GPI_G6_ERNG_NG_OSTC_complex ER N-glycosylation | 14 Glucose(3)Mannose(9)GlucoseNAc(2)-PP-dolichol [endoplasmic reticulum] + KLMA_10260_GPI_G6 [endoplasmic reticulum] → 14 dolichyl phosphate[endoplasmic reticulum] + KLMA_10260_GPI_G6_G3M9 [endoplasmic reticulum] | several | - | - | -
KLMA_10260_GPI_G6_ERNG_FLI_NG_Cwh41p_complex ER Glycan trimming I | 14 H2O[endoplasmic reticulum] + KLMA_10260_GPI_G6_G3M9 [endoplasmic reticulum] → 14 D-glucose[endoplasmic reticulum] + KLMA_10260_GPI_G6_G2M9 [endoplasmic reticulum] | several | - | - | -
KLMA_10260_GPI_G6_ERNG_FLII_NG_Rot2p_complex ER Glycan trimming II | 14 H2O[endoplasmic reticulum] + KLMA_10260_GPI_G6_G2M9 [endoplasmic reticulum] → 14 D-glucose[endoplasmic reticulum] + KLMA_10260_GPI_G6_G1M9 [endoplasmic reticulum] | several | - | - | -
KLMA_10260_GPI_G6_ERNG_FLIII_NG_Rot2p_complex ER Glycan trimming III | 14 H2O[endoplasmic reticulum] + KLMA_10260_GPI_G6_G1M9 [endoplasmic reticulum] → 14 D-glucose[endoplasmic reticulum] + KLMA_10260_GPI_G6_M9 [endoplasmic reticulum] | several | - | - | -
KLMA_10260_GPI_G6_ERNG_FLIV_NG_Mns1p_complex ER demanosylation I | 14 H2O[endoplasmic reticulum] + KLMA_10260_GPI_G6_M9 [endoplasmic reticulum] → 14 D-mannose [endoplasmic reticulum] + KLMA_10260_GPI_G6_M8 [endoplasmic reticulum] | several | - | - | -
KLMA_10260_GPI_G6_M8_COPII_GPI_ERGL1C_sec_Sec12p_Sar1p_Sec23p_Sec24p_Emp24p_Erp1p_Erp2p_Erv25p_Bos1p_Bet1p_complex Pre budding complex forming for GPI-anchored proteins | H2O[endoplasmic reticulum] + GTP [endoplasmic reticulum] + KLMA_10260_GPI_G6_M8 [endoplasmic reticulum] → H+[endoplasmic reticulum] + GDP [endoplasmic reticulum] + phosphate [endoplasmic reticulum] + KLMA_10260_GPI_G6_M8_GPI_G1_COP [endoplasmic reticulum] | several | - | - | -
KLMA_10260_GPI_G6_M8_COPII_GPI_ERGLB_Sec13p_Sec31p_Sec16p_Sed4p_Sec5p_Sec17p COPII formation | KLMA_10260_GPI_G6_M8_GPI_G1_COP [endoplasmic reticulum] → KLMA 10260 GPI G6 M8 GPI G2 COP [cytoplasm] | several | - | - | -
KLMA_10260_GPI_G6_M8_COPII_GPI_ERGLB_Ypt1p_Uso1p_bug1p_Bet3p_Bet5p_Trs20p_Trs23p_Trs31p_Trs33p COPII fusion | H2O [cytoplasm] + GTP [cytoplasm] + KLMA 10260 GPI G6 M8 GPI G2 COP [cytoplasm] → H+ [cytoplasm] + phosphate [cytoplasm] + GDP [cytoplasm] + KLMA 10260 GPI G6 M8[Golgi] [Golgi] | several | - | - | -
KLMA 10260 GPI G6 M9 ERAD misfold sec Kar2p complex | 16 H2O[endoplasmic reticulum] + 16 ATP [endoplasmic reticulum] + KLMA_10260_GPI_G6_M9 [endoplasmic reticulum] → 16 H+[endoplasmic reticulum] + 16 phosphate [endoplasmic reticulum] + 16 ADP [endoplasmic reticulum] + KLMA_10260_GPI_G6_M9_misf [endoplasmic reticulum] | several | - | - | -
Simple dolichyl phosphate diffusion | dolichyl phosphate [cytoplasm] ⇌ dolichyl phosphate[endoplasmic reticulum] | several | - | - | -
Dolichol-P-Man dependent alpha(1-3) mannosyltransferase | Mannose(5)GlucoseNAc(2)-PP-dolichol [endoplasmic reticulum] + dolichyl D-mannosyl phosphate [endoplasmic reticulum] ⇌ dolichyl phosphate[endoplasmic reticulum] + Mannose(6)GlucoseNAc(2)-PP-dolichol [endoplasmic reticulum] | several | - | - | -
alpha-1,2-mannosyltransferase | dolichyl D-mannosyl phosphate [endoplasmic reticulum] + Mannose(6)GlucoseNAc(2)-PP-dolichol [endoplasmic reticulum] ⇌ dolichyl phosphate[endoplasmic reticulum] + Mannose(7)GlucoseNAc(2)-PP-dolichol [endoplasmic reticulum] | several | - | - | -
alpha-1,6-mannosyltransferase | dolichyl D-mannosyl phosphate [endoplasmic reticulum] + Mannose(7)GlucoseNAc(2)-PP-dolichol [endoplasmic reticulum] ⇌ dolichyl phosphate[endoplasmic reticulum] + Mannose(8)GlucoseNAc(2)-PP-dolichol [endoplasmic reticulum] | several | - | - | -
alpha-1,2-mannosyltransferase | dolichyl D-mannosyl phosphate [endoplasmic reticulum] + Mannose(8)GlucoseNAc(2)-PP-dolichol [endoplasmic reticulum] ⇌ dolichyl phosphate[endoplasmic reticulum] + Mannose(9)GlucoseNAc(2)-PP-dolichol [endoplasmic reticulum] | several | - | - | -
glucosyltransferase | dolichyl beta-D-glucosyl phosphate[endoplasmic reticulum] + Mannose(9)GlucoseNAc(2)-PP-dolichol [endoplasmic reticulum] → dolichyl phosphate[endoplasmic reticulum] + GlucoseMannose(9)GlucoseNAc(2)-PP-dolichol [endoplasmic reticulum] | several | - | - | -
alpha-1,3-glucosyltransferase | dolichyl beta-D-glucosyl phosphate[endoplasmic reticulum] + GlucoseMannose(9)GlucoseNAc(2)-PP-dolichol [endoplasmic reticulum] → dolichyl phosphate[endoplasmic reticulum] + Glucose(2)Mannose(9)GlucoseNAc(2)-PP-dolichol [endoplasmic reticulum] | several | - | - | -
alpha-1,2-glucosyltransferase | dolichyl beta-D-glucosyl phosphate[endoplasmic reticulum] + Glucose(2)Mannose(9)GlucoseNAc(2)-PP-dolichol [endoplasmic reticulum] → dolichyl phosphate[endoplasmic reticulum] + Glucose(3)Mannose(9)GlucoseNAc(2)-PP-dolichol [endoplasmic reticulum] | several | - | - | -
KLMA_10009_ERNG_NG_OSTC_complex ER N-glycosylation | Glucose(3)Mannose(9)GlucoseNAc(2)-PP-dolichol [endoplasmic reticulum] + KLMA_10009 [endoplasmic reticulum] → dolichyl phosphate[endoplasmic reticulum] + KLMA_10009_G3M9 [endoplasmic reticulum] | several | - | - | -
KLMA_10053_ERNG_NG_OSTC_complex ER N-glycosylation | 3 Glucose(3)Mannose(9)GlucoseNAc(2)-PP-dolichol [endoplasmic reticulum] + KLMA_10053 [endoplasmic reticulum] → 3 dolichyl phosphate[endoplasmic reticulum] + KLMA_10053_G3M9 [endoplasmic reticulum] | several | - | - | -
KLMA_10078_OG_M1_ERNG_NG_OSTC_complex ER N-glycosylation | 2 Glucose(3)Mannose(9)GlucoseNAc(2)-PP-dolichol [endoplasmic reticulum] + KLMA_10078_OG_M1 [endoplasmic reticulum] → 2 dolichyl phosphate[endoplasmic reticulum] + KLMA_10078_OG_M1_G3M9 [endoplasmic reticulum] | several | - | - | -
KLMA_10169_ERNG_NG_OSTC_complex ER N-glycosylation | Glucose(3)Mannose(9)GlucoseNAc(2)-PP-dolichol [endoplasmic reticulum] + KLMA_10169 [endoplasmic reticulum] → dolichyl phosphate[endoplasmic reticulum] + KLMA_10169_G3M9 [endoplasmic reticulum] | several | - | - | -
KLMA_10231_OG_M1_ERNG_NG_OSTC_complex ER N-glycosylation | 4 Glucose(3)Mannose(9)GlucoseNAc(2)-PP-dolichol [endoplasmic reticulum] + KLMA_10231_OG_M1 [endoplasmic reticulum] → 4 dolichyl phosphate[endoplasmic reticulum] + KLMA_10231_OG_M1_G3M9 [endoplasmic reticulum] | several | - | - | -
KLMA_10231_OG_M1_ERNG_FLI_NG_Cwh41p_complex ER Glycan trimming I | 4 H2O[endoplasmic reticulum] + KLMA_10231_OG_M1_G3M9 [endoplasmic reticulum] → 4 D-glucose[endoplasmic reticulum] + KLMA_10231_OG_M1_G2M9 [endoplasmic reticulum] | several | - | - | -
KLMA_10231_OG_M1_ERNG_FLII_NG_Rot2p_complex ER Glycan trimming II | 4 H2O[endoplasmic reticulum] + KLMA_10231_OG_M1_G2M9 [endoplasmic reticulum] → 4 D-glucose[endoplasmic reticulum] + KLMA_10231_OG_M1_G1M9 [endoplasmic reticulum] | several | - | - | -
KLMA_10231_OG_M1_ERNG_FLIII_NG_Rot2p_complex ER Glycan trimming III | 4 H2O[endoplasmic reticulum] + KLMA_10231_OG_M1_G1M9 [endoplasmic reticulum] → 4 D-glucose[endoplasmic reticulum] + KLMA_10231_OG_M1_M9 [endoplasmic reticulum] | several | - | - | -
KLMA_10231_OG_M1_ERNG_FLIV_NG_Mns1p_complex ER demanosylation I | 4 H2O[endoplasmic reticulum] + KLMA_10231_OG_M1_M9 [endoplasmic reticulum] → 4 D-mannose [endoplasmic reticulum] + KLMA_10231_OG_M1_M8 [endoplasmic reticulum] | several | - | - | -
KLMA_10231_OG_M1_M8_s_COPII_normal_ERGL1A_sec_Sec12p_Sar1p_Sec23p_Sec24p_Erv29p_Bet1p_Bos1p_complex Pre budding complex forming for soluble proteins | H2O[endoplasmic reticulum] + GTP [endoplasmic reticulum] + KLMA_10231_OG_M1_M8 [endoplasmic reticulum] → H+[endoplasmic reticulum] + GDP [endoplasmic reticulum] + phosphate [endoplasmic reticulum] + KLMA_10231_OG_M1_M8_COP_coated [endoplasmic reticulum] | several | - | - | -
KLMA_10231_OG_M1_M8_COPII_common_ERGLA_Sec12p_Sar1p_Sec23p_Sec24p_Erv29p COPII formation | KLMA_10231_OG_M1_M8_COP_coated [endoplasmic reticulum] → KLMA 10231 OG M1 M8 COP coated [cytoplasm] | several | - | - | -
KLMA_10231_OG_M1_M8_COPII_common_ERGLA_Ypt1p_Uso1p_bug1p_Bet3p_Bet5p_Trs20p_Trs23p_Trs31p_Trs33p COPII fusion | H2O [cytoplasm] + GTP [cytoplasm] + KLMA 10231 OG M1 M8 COP coated [cytoplasm] → H+ [cytoplasm] + phosphate [cytoplasm] + GDP [cytoplasm] + KLMA 10231 OG M1 M8[Golgi] [Golgi] | several | - | - | -
KLMA 10231 OG M1 M9 ERAD misfold sec Kar2p complex | 15 H2O[endoplasmic reticulum] + 15 ATP [endoplasmic reticulum] + KLMA_10231_OG_M1_M9 [endoplasmic reticulum] → 15 H+[endoplasmic reticulum] + 15 phosphate [endoplasmic reticulum] + 15 ADP [endoplasmic reticulum] + KLMA_10231_OG_M1_M9_misf [endoplasmic reticulum] | several | - | - | -
KLMA_10234_ERNG_NG_OSTC_complex ER N-glycosylation | Glucose(3)Mannose(9)GlucoseNAc(2)-PP-dolichol [endoplasmic reticulum] + KLMA_10234 [endoplasmic reticulum] → dolichyl phosphate[endoplasmic reticulum] + KLMA_10234_G3M9 [endoplasmic reticulum] | several | - | - | -
KLMA_10234_ERNG_FLI_NG_Cwh41p_complex ER Glycan trimming I | H2O[endoplasmic reticulum] + KLMA_10234_G3M9 [endoplasmic reticulum] → D-glucose[endoplasmic reticulum] + KLMA_10234_G2M9 [endoplasmic reticulum] | several | - | - | -
KLMA_10234_ERNG_FLII_NG_Rot2p_complex ER Glycan trimming II | H2O[endoplasmic reticulum] + KLMA_10234_G2M9 [endoplasmic reticulum] → D-glucose[endoplasmic reticulum] + KLMA_10234_G1M9 [endoplasmic reticulum] | several | - | - | -
KLMA_10234_ERNG_FLIII_NG_Rot2p_complex ER Glycan trimming III | H2O[endoplasmic reticulum] + KLMA_10234_G1M9 [endoplasmic reticulum] → D-glucose[endoplasmic reticulum] + KLMA_10234_M9 [endoplasmic reticulum] | several | - | - | -
KLMA_10234_ERNG_FLIV_NG_Mns1p_complex ER demanosylation I | H2O[endoplasmic reticulum] + KLMA_10234_M9 [endoplasmic reticulum] → D-mannose [endoplasmic reticulum] + KLMA_10234_M8 [endoplasmic reticulum] | several | - | - | -
KLMA_10234_M8_s_COPII_normal_ERGL1A_sec_Sec12p_Sar1p_Sec23p_Sec24p_Erv29p_Bet1p_Bos1p_complex Pre budding complex forming for soluble proteins | H2O[endoplasmic reticulum] + GTP [endoplasmic reticulum] + KLMA_10234_M8 [endoplasmic reticulum] → H+[endoplasmic reticulum] + GDP [endoplasmic reticulum] + phosphate [endoplasmic reticulum] + KLMA_10234_M8_COP_coated [endoplasmic reticulum] | several | - | - | -
KLMA_10234_M8_COPII_common_ERGLA_Sec12p_Sar1p_Sec23p_Sec24p_Erv29p COPII formation | KLMA_10234_M8_COP_coated [endoplasmic reticulum] → KLMA 10234 M8 COP coated [cytoplasm] | several | - | - | -
KLMA_10234_M8_COPII_common_ERGLA_Ypt1p_Uso1p_bug1p_Bet3p_Bet5p_Trs20p_Trs23p_Trs31p_Trs33p COPII fusion | H2O [cytoplasm] + GTP [cytoplasm] + KLMA 10234 M8 COP coated [cytoplasm] → H+ [cytoplasm] + phosphate [cytoplasm] + GDP [cytoplasm] + KLMA 10234 M8[Golgi] [Golgi] | several | - | - | -
KLMA 10234 M9 ERAD misfold sec Kar2p complex | 11 H2O[endoplasmic reticulum] + 11 ATP [endoplasmic reticulum] + KLMA_10234_M9 [endoplasmic reticulum] → 11 H+[endoplasmic reticulum] + 11 phosphate [endoplasmic reticulum] + 11 ADP [endoplasmic reticulum] + KLMA_10234_M9_misf [endoplasmic reticulum] | several | - | - | -
KLMA_10257_ERNG_NG_OSTC_complex ER N-glycosylation | 2 Glucose(3)Mannose(9)GlucoseNAc(2)-PP-dolichol [endoplasmic reticulum] + KLMA_10257 [endoplasmic reticulum] → 2 dolichyl phosphate[endoplasmic reticulum] + KLMA_10257_G3M9 [endoplasmic reticulum] | several | - | - | -
KLMA_10257_ERNG_FLI_NG_Cwh41p_complex ER Glycan trimming I | 2 H2O[endoplasmic reticulum] + KLMA_10257_G3M9 [endoplasmic reticulum] → 2 D-glucose[endoplasmic reticulum] + KLMA_10257_G2M9 [endoplasmic reticulum] | several | - | - | -
KLMA_10257_ERNG_FLII_NG_Rot2p_complex ER Glycan trimming II | 2 H2O[endoplasmic reticulum] + KLMA_10257_G2M9 [endoplasmic reticulum] → 2 D-glucose[endoplasmic reticulum] + KLMA_10257_G1M9 [endoplasmic reticulum] | several | - | - | -
KLMA_10257_ERNG_FLIII_NG_Rot2p_complex ER Glycan trimming III | 2 H2O[endoplasmic reticulum] + KLMA_10257_G1M9 [endoplasmic reticulum] → 2 D-glucose[endoplasmic reticulum] + KLMA_10257_M9 [endoplasmic reticulum] | several | - | - | -
KLMA_10257_ERNG_FLIV_NG_Mns1p_complex ER demanosylation I | 2 H2O[endoplasmic reticulum] + KLMA_10257_M9 [endoplasmic reticulum] → 2 D-mannose [endoplasmic reticulum] + KLMA_10257_M8 [endoplasmic reticulum] | several | - | - | -
KLMA_10257_M8_COPII_TransM_ERGL1B_sec_Sec12p_Sar1p_Sec23p_Sec24p_Bet1p_Bos1p_complex Pre budding complex forming for soluble proteins | H2O[endoplasmic reticulum] + GTP [endoplasmic reticulum] + KLMA_10257_M8 [endoplasmic reticulum] → H+[endoplasmic reticulum] + GDP [endoplasmic reticulum] + phosphate [endoplasmic reticulum] + KLMA_10257_M8_COP_coated [endoplasmic reticulum] | several | - | - | -
KLMA_10257_M8_COPII_common_ERGLA_Sec12p_Sar1p_Sec23p_Sec24p_Erv29p COPII formation | KLMA_10257_M8_COP_coated [endoplasmic reticulum] → KLMA 10257 M8 COP coated [cytoplasm] | several | - | - | -
KLMA_10257_M8_COPII_common_ERGLA_Ypt1p_Uso1p_bug1p_Bet3p_Bet5p_Trs20p_Trs23p_Trs31p_Trs33p COPII fusion | H2O [cytoplasm] + GTP [cytoplasm] + KLMA 10257 M8 COP coated [cytoplasm] → H+ [cytoplasm] + phosphate [cytoplasm] + GDP [cytoplasm] + KLMA 10257 M8[Golgi] [Golgi] | several | - | - | -
KLMA 10257 M9 ERAD misfold sec Kar2p complex | 13 H2O[endoplasmic reticulum] + 13 ATP [endoplasmic reticulum] + KLMA_10257_M9 [endoplasmic reticulum] → 13 H+[endoplasmic reticulum] + 13 phosphate [endoplasmic reticulum] + 13 ADP [endoplasmic reticulum] + KLMA_10257_M9_misf [endoplasmic reticulum] | several | - | - | -
KLMA_10289_OG_M1_ERNG_NG_OSTC_complex ER N-glycosylation | 6 Glucose(3)Mannose(9)GlucoseNAc(2)-PP-dolichol [endoplasmic reticulum] + KLMA_10289_OG_M1 [endoplasmic reticulum] → 6 dolichyl phosphate[endoplasmic reticulum] + KLMA_10289_OG_M1_G3M9 [endoplasmic reticulum] | several | - | - | -
KLMA_10289_OG_M1_ERNG_FLI_NG_Cwh41p_complex ER Glycan trimming I | 6 H2O[endoplasmic reticulum] + KLMA_10289_OG_M1_G3M9 [endoplasmic reticulum] → 6 D-glucose[endoplasmic reticulum] + KLMA_10289_OG_M1_G2M9 [endoplasmic reticulum] | several | - | - | -
KLMA_10289_OG_M1_ERNG_FLII_NG_Rot2p_complex ER Glycan trimming II | 6 H2O[endoplasmic reticulum] + KLMA_10289_OG_M1_G2M9 [endoplasmic reticulum] → 6 D-glucose[endoplasmic reticulum] + KLMA_10289_OG_M1_G1M9 [endoplasmic reticulum] | several | - | - | -
KLMA_10289_OG_M1_ERNG_FLIII_NG_Rot2p_complex ER Glycan trimming III | 6 H2O[endoplasmic reticulum] + KLMA_10289_OG_M1_G1M9 [endoplasmic reticulum] → 6 D-glucose[endoplasmic reticulum] + KLMA_10289_OG_M1_M9 [endoplasmic reticulum] | several | - | - | -
KLMA_10289_OG_M1_ERNG_FLIV_NG_Mns1p_complex ER demanosylation I | 6 H2O[endoplasmic reticulum] + KLMA_10289_OG_M1_M9 [endoplasmic reticulum] → 6 D-mannose [endoplasmic reticulum] + KLMA_10289_OG_M1_M8 [endoplasmic reticulum] | several | - | - | -
KLMA_10289_OG_M1_M8_COPII_TransM_ERGL1B_sec_Sec12p_Sar1p_Sec23p_Sec24p_Bet1p_Bos1p_complex Pre budding complex forming for soluble proteins | H2O[endoplasmic reticulum] + GTP [endoplasmic reticulum] + KLMA_10289_OG_M1_M8 [endoplasmic reticulum] → H+[endoplasmic reticulum] + GDP [endoplasmic reticulum] + phosphate [endoplasmic reticulum] + KLMA_10289_OG_M1_M8_COP_coated [endoplasmic reticulum] | several | - | - | -
KLMA_10289_OG_M1_M8_COPII_common_ERGLA_Sec12p_Sar1p_Sec23p_Sec24p_Erv29p COPII formation | KLMA_10289_OG_M1_M8_COP_coated [endoplasmic reticulum] → KLMA 10289 OG M1 M8 COP coated [cytoplasm] | several | - | - | -
KLMA_10289_OG_M1_M8_COPII_common_ERGLA_Ypt1p_Uso1p_bug1p_Bet3p_Bet5p_Trs20p_Trs23p_Trs31p_Trs33p COPII fusion | H2O [cytoplasm] + GTP [cytoplasm] + KLMA 10289 OG M1 M8 COP coated [cytoplasm] → H+ [cytoplasm] + phosphate [cytoplasm] + GDP [cytoplasm] + KLMA 10289 OG M1 M8[Golgi] [Golgi] | several | - | - | -
KLMA 10289 OG M1 M9 ERAD misfold sec Kar2p complex | 13 H2O[endoplasmic reticulum] + 13 ATP [endoplasmic reticulum] + KLMA_10289_OG_M1_M9 [endoplasmic reticulum] → 13 H+[endoplasmic reticulum] + 13 phosphate [endoplasmic reticulum] + 13 ADP [endoplasmic reticulum] + KLMA_10289_OG_M1_M9_misf [endoplasmic reticulum] | several | - | - | -
KLMA_10295_ERNG_NG_OSTC_complex ER N-glycosylation | 2 Glucose(3)Mannose(9)GlucoseNAc(2)-PP-dolichol [endoplasmic reticulum] + KLMA_10295 [endoplasmic reticulum] → 2 dolichyl phosphate[endoplasmic reticulum] + KLMA_10295_G3M9 [endoplasmic reticulum] | several | - | - | -
KLMA_10295_ERNG_FLI_NG_Cwh41p_complex ER Glycan trimming I | 2 H2O[endoplasmic reticulum] + KLMA_10295_G3M9 [endoplasmic reticulum] → 2 D-glucose[endoplasmic reticulum] + KLMA_10295_G2M9 [endoplasmic reticulum] | several | - | - | -
KLMA_10295_ERNG_FLII_NG_Rot2p_complex ER Glycan trimming II | 2 H2O[endoplasmic reticulum] + KLMA_10295_G2M9 [endoplasmic reticulum] → 2 D-glucose[endoplasmic reticulum] + KLMA_10295_G1M9 [endoplasmic reticulum] | several | - | - | -
KLMA_10295_ERNG_FLIII_NG_Rot2p_complex ER Glycan trimming III | 2 H2O[endoplasmic reticulum] + KLMA_10295_G1M9 [endoplasmic reticulum] → 2 D-glucose[endoplasmic reticulum] + KLMA_10295_M9 [endoplasmic reticulum] | several | - | - | -
KLMA_10295_ERNG_FLIV_NG_Mns1p_complex ER demanosylation I | 2 H2O[endoplasmic reticulum] + KLMA_10295_M9 [endoplasmic reticulum] → 2 D-mannose [endoplasmic reticulum] + KLMA_10295_M8 [endoplasmic reticulum] | several | - | - | -
KLMA_10295_M8_COPII_TransM_ERGL1B_sec_Sec12p_Sar1p_Sec23p_Sec24p_Bet1p_Bos1p_complex Pre budding complex forming for soluble proteins | H2O[endoplasmic reticulum] + GTP [endoplasmic reticulum] + KLMA_10295_M8 [endoplasmic reticulum] → H+[endoplasmic reticulum] + GDP [endoplasmic reticulum] + phosphate [endoplasmic reticulum] + KLMA_10295_M8_COP_coated [endoplasmic reticulum] | several | - | - | -
KLMA_10295_M8_COPII_common_ERGLA_Sec12p_Sar1p_Sec23p_Sec24p_Erv29p COPII formation | KLMA_10295_M8_COP_coated [endoplasmic reticulum] → KLMA 10295 M8 COP coated [cytoplasm] | several | - | - | -
KLMA_10295_M8_COPII_common_ERGLA_Ypt1p_Uso1p_bug1p_Bet3p_Bet5p_Trs20p_Trs23p_Trs31p_Trs33p COPII fusion | H2O [cytoplasm] + GTP [cytoplasm] + KLMA 10295 M8 COP coated [cytoplasm] → H+ [cytoplasm] + phosphate [cytoplasm] + GDP [cytoplasm] + KLMA 10295 M8[Golgi] [Golgi] | several | - | - | -
KLMA 10295 M9 ERAD misfold sec Kar2p complex | 12 H2O[endoplasmic reticulum] + 12 ATP [endoplasmic reticulum] + KLMA_10295_M9 [endoplasmic reticulum] → 12 H+[endoplasmic reticulum] + 12 phosphate [endoplasmic reticulum] + 12 ADP [endoplasmic reticulum] + KLMA_10295_M9_misf [endoplasmic reticulum] | several | - | - | -
KLMA_10298_OG_M1_ERNG_NG_OSTC_complex ER N-glycosylation | Glucose(3)Mannose(9)GlucoseNAc(2)-PP-dolichol [endoplasmic reticulum] + KLMA_10298_OG_M1 [endoplasmic reticulum] → dolichyl phosphate[endoplasmic reticulum] + KLMA_10298_OG_M1_G3M9 [endoplasmic reticulum] | several | - | - | -
KLMA_10298_OG_M1_ERNG_FLI_NG_Cwh41p_complex ER Glycan trimming I | H2O[endoplasmic reticulum] + KLMA_10298_OG_M1_G3M9 [endoplasmic reticulum] → D-glucose[endoplasmic reticulum] + KLMA_10298_OG_M1_G2M9 [endoplasmic reticulum] | several | - | - | -
KLMA_10298_OG_M1_ERNG_FLII_NG_Rot2p_complex ER Glycan trimming II | H2O[endoplasmic reticulum] + KLMA_10298_OG_M1_G2M9 [endoplasmic reticulum] → D-glucose[endoplasmic reticulum] + KLMA_10298_OG_M1_G1M9 [endoplasmic reticulum] | several | - | - | -
KLMA_10298_OG_M1_ERNG_FLIII_NG_Rot2p_complex ER Glycan trimming III | H2O[endoplasmic reticulum] + KLMA_10298_OG_M1_G1M9 [endoplasmic reticulum] → D-glucose[endoplasmic reticulum] + KLMA_10298_OG_M1_M9 [endoplasmic reticulum] | several | - | - | -
KLMA_10298_OG_M1_ERNG_FLIV_NG_Mns1p_complex ER demanosylation I | H2O[endoplasmic reticulum] + KLMA_10298_OG_M1_M9 [endoplasmic reticulum] → D-mannose [endoplasmic reticulum] + KLMA_10298_OG_M1_M8 [endoplasmic reticulum] | several | - | - | -
KLMA_10298_OG_M1_M8_COPII_TransM_ERGL1B_sec_Sec12p_Sar1p_Sec23p_Sec24p_Bet1p_Bos1p_complex Pre budding complex forming for soluble proteins | H2O[endoplasmic reticulum] + GTP [endoplasmic reticulum] + KLMA_10298_OG_M1_M8 [endoplasmic reticulum] → H+[endoplasmic reticulum] + GDP [endoplasmic reticulum] + phosphate [endoplasmic reticulum] + KLMA_10298_OG_M1_M8_COP_coated [endoplasmic reticulum] | several | - | - | -
KLMA_10298_OG_M1_M8_COPII_common_ERGLA_Sec12p_Sar1p_Sec23p_Sec24p_Erv29p COPII formation | KLMA_10298_OG_M1_M8_COP_coated [endoplasmic reticulum] → KLMA 10298 OG M1 M8 COP coated [cytoplasm] | several | - | - | -
KLMA_10298_OG_M1_M8_COPII_common_ERGLA_Ypt1p_Uso1p_bug1p_Bet3p_Bet5p_Trs20p_Trs23p_Trs31p_Trs33p COPII fusion | H2O [cytoplasm] + GTP [cytoplasm] + KLMA 10298 OG M1 M8 COP coated [cytoplasm] → H+ [cytoplasm] + phosphate [cytoplasm] + GDP [cytoplasm] + KLMA 10298 OG M1 M8[Golgi] [Golgi] | several | - | - | -
KLMA 10298 OG M1 M9 ERAD misfold sec Kar2p complex | 13 H2O[endoplasmic reticulum] + 13 ATP [endoplasmic reticulum] + KLMA_10298_OG_M1_M9 [endoplasmic reticulum] → 13 H+[endoplasmic reticulum] + 13 phosphate [endoplasmic reticulum] + 13 ADP [endoplasmic reticulum] + KLMA_10298_OG_M1_M9_misf [endoplasmic reticulum] | several | - | - | -
KLMA_10311_OG_M1_ERNG_NG_OSTC_complex ER N-glycosylation | Glucose(3)Mannose(9)GlucoseNAc(2)-PP-dolichol [endoplasmic reticulum] + KLMA_10311_OG_M1 [endoplasmic reticulum] → dolichyl phosphate[endoplasmic reticulum] + KLMA_10311_OG_M1_G3M9 [endoplasmic reticulum] | several | - | - | -
KLMA_10311_OG_M1_ERNG_FLI_NG_Cwh41p_complex ER Glycan trimming I | H2O[endoplasmic reticulum] + KLMA_10311_OG_M1_G3M9 [endoplasmic reticulum] → D-glucose[endoplasmic reticulum] + KLMA_10311_OG_M1_G2M9 [endoplasmic reticulum] | several | - | - | -
KLMA_10311_OG_M1_ERNG_FLII_NG_Rot2p_complex ER Glycan trimming II | H2O[endoplasmic reticulum] + KLMA_10311_OG_M1_G2M9 [endoplasmic reticulum] → D-glucose[endoplasmic reticulum] + KLMA_10311_OG_M1_G1M9 [endoplasmic reticulum] | several | - | - | -
KLMA_10311_OG_M1_ERNG_FLIII_NG_Rot2p_complex ER Glycan trimming III | H2O[endoplasmic reticulum] + KLMA_10311_OG_M1_G1M9 [endoplasmic reticulum] → D-glucose[endoplasmic reticulum] + KLMA_10311_OG_M1_M9 [endoplasmic reticulum] | several | - | - | -
KLMA_10311_OG_M1_ERNG_FLIV_NG_Mns1p_complex ER demanosylation I | H2O[endoplasmic reticulum] + KLMA_10311_OG_M1_M9 [endoplasmic reticulum] → D-mannose [endoplasmic reticulum] + KLMA_10311_OG_M1_M8 [endoplasmic reticulum] | several | - | - | -
KLMA_10311_OG_M1_M8_COPII_TransM_ERGL1B_sec_Sec12p_Sar1p_Sec23p_Sec24p_Bet1p_Bos1p_complex Pre budding complex forming for soluble proteins | H2O[endoplasmic reticulum] + GTP [endoplasmic reticulum] + KLMA_10311_OG_M1_M8 [endoplasmic reticulum] → H+[endoplasmic reticulum] + GDP [endoplasmic reticulum] + phosphate [endoplasmic reticulum] + KLMA_10311_OG_M1_M8_COP_coated [endoplasmic reticulum] | several | - | - | -
KLMA_10311_OG_M1_M8_COPII_common_ERGLA_Sec12p_Sar1p_Sec23p_Sec24p_Erv29p COPII formation | KLMA_10311_OG_M1_M8_COP_coated [endoplasmic reticulum] → KLMA 10311 OG M1 M8 COP coated [cytoplasm] | several | - | - | -
KLMA_10311_OG_M1_M8_COPII_common_ERGLA_Ypt1p_Uso1p_bug1p_Bet3p_Bet5p_Trs20p_Trs23p_Trs31p_Trs33p COPII fusion | H2O [cytoplasm] + GTP [cytoplasm] + KLMA 10311 OG M1 M8 COP coated [cytoplasm] → H+ [cytoplasm] + phosphate [cytoplasm] + GDP [cytoplasm] + KLMA 10311 OG M1 M8[Golgi] [Golgi] | several | - | - | -
KLMA 10311 OG M1 M9 ERAD misfold sec Kar2p complex | 13 H2O[endoplasmic reticulum] + 13 ATP [endoplasmic reticulum] + KLMA_10311_OG_M1_M9 [endoplasmic reticulum] → 13 H+[endoplasmic reticulum] + 13 phosphate [endoplasmic reticulum] + 13 ADP [endoplasmic reticulum] + KLMA_10311_OG_M1_M9_misf [endoplasmic reticulum] | several | - | - | -